glycolysis I in an organism or community that the file does not name
Subsystem of PlantCoreMetabolism v1.3.0 (ljs1002/Cannell-et-al-Marchantia-carbon-conversion-efficiency), a genome-scale metabolic model of an organism or community that the file does not name. It holds 20 reactions.

1. 3PGAREARR-RXN:Phosphoglycerate mutase (3PGAREARR_RXN_p), EC 5.4.2.1
   3-Phosphoglycerate ⇌ 2-PG  (plastid)

2. 2PGADEHYDRAT-RXN:Phosphopyruvate hydratase (2PGADEHYDRAT_RXN_p), EC 4.2.1.11
   2-PG ⇌ PHOSPHO-ENOL-PYRUVATE + H2O  (plastid)

3. PEPDEPHOS-RXN:Pyruvate kinase (PEPDEPHOS_RXN_p), EC 2.7.1.40
   0.9 H+ + 0.2 aADP + PHOSPHO-ENOL-PYRUVATE + 0.8 ADP → Pyruvate + 0.9 ATP + 0.1 aATP  (plastid)

4. PHOSGLYPHOS-RXN:Phosphoglycerate kinase (PHOSGLYPHOS_RXN_p), EC 2.7.2.3
   0.9 ATP + 0.1 aATP + 3-Phosphoglycerate + 0.1 H+ ⇌ 0.8 ADP + 0.2 aADP + 1,3-Bisphospho-D-glycerate  (plastid)

5. GAPOXNPHOSPHN-RXN:Glyceraldehyde 3-phosphate dehydrogenase (phosphorylating) (GAPOXNPHOSPHN_RXN_p), EC 1.2.1.12
   NAD + Pi + Glyceraldehyde3-phosphate ⇌ 1,3-Bisphospho-D-glycerate + H+ + NADH  (plastid)

6. 6PFRUCTPHOS-RXN:NIL (6PFRUCTPHOS_RXN_p), EC 2.7.1.11
   0.1 aATP + FRUCTOSE-6P + 0.9 ATP → 0.9 H+ + 0.8 ADP + FRUCTOSE-16-DIPHOSPHATE + 0.2 aADP  (plastid)

7. F16ALDOLASE-RXN:Fructose-bisphosphate aldolase (F16ALDOLASE_RXN_p), EC 4.1.2.13
   FRUCTOSE-16-DIPHOSPHATE ⇌ Glyceraldehyde3-phosphate + DIHYDROXY-ACETONE-PHOSPHATE  (plastid)

8. TRIOSEPISOMERIZATION-RXN:Triosephosphate isomerase (TRIOSEPISOMERIZATION_RXN_p), EC 5.3.1.1
   Glyceraldehyde3-phosphate ⇌ DIHYDROXY-ACETONE-PHOSPHATE  (plastid)

9. F16BDEPHOS-RXN:Fructose-bisphosphatase (F16BDEPHOS_RXN_p), EC 3.1.3.11
   H2O + FRUCTOSE-16-DIPHOSPHATE → Pi + FRUCTOSE-6P  (plastid)

10. PGLUCISOM-RXN:Glucose-6-phosphate isomerase (PGLUCISOM_RXN_p), EC 5.3.1.9
   GLC-6-P ⇌ FRUCTOSE-6P  (plastid)

11. 3PGAREARR-RXN:Phosphoglycerate mutase (3PGAREARR_RXN_c), EC 5.4.2.1
   3-Phosphoglycerate ⇌ 2-PG  (cytoplasm)

12. 2PGADEHYDRAT-RXN:Phosphopyruvate hydratase (2PGADEHYDRAT_RXN_c), EC 4.2.1.11
   2-PG ⇌ PHOSPHO-ENOL-PYRUVATE + H2O  (cytoplasm)

13. PEPDEPHOS-RXN:Pyruvate kinase (PEPDEPHOS_RXN_c), EC 2.7.1.40
   0.85 H+ + 0.5 ADP + PHOSPHO-ENOL-PYRUVATE + 0.5 aADP → 0.35 aATP + 0.65 ATP + Pyruvate  (cytoplasm)

14. 6PFRUCTPHOS-RXN:NIL (6PFRUCTPHOS_RXN_c), EC 2.7.1.11
   0.65 ATP + FRUCTOSE-6P + 0.35 aATP → 0.5 aADP + 0.85 H+ + FRUCTOSE-16-DIPHOSPHATE + 0.5 ADP  (cytoplasm)

15. F16ALDOLASE-RXN:Fructose-bisphosphate aldolase (F16ALDOLASE_RXN_c), EC 4.1.2.13
   FRUCTOSE-16-DIPHOSPHATE ⇌ Glyceraldehyde3-phosphate + DIHYDROXY-ACETONE-PHOSPHATE  (cytoplasm)

16. TRIOSEPISOMERIZATION-RXN:Triosephosphate isomerase (TRIOSEPISOMERIZATION_RXN_c), EC 5.3.1.1
   Glyceraldehyde3-phosphate ⇌ DIHYDROXY-ACETONE-PHOSPHATE  (cytoplasm)

17. GAPOXNPHOSPHN-RXN:Glyceraldehyde 3-phosphate dehydrogenase (phosphorylating) (GAPOXNPHOSPHN_RXN_c), EC 1.2.1.12
   Glyceraldehyde3-phosphate + 0.3 aPi + 0.7 Pi + NAD ⇌ 1.3 H+ + NADH + 1,3-Bisphospho-D-glycerate  (cytoplasm)

18. PHOSGLYPHOS-RXN:Phosphoglycerate kinase (PHOSGLYPHOS_RXN_c), EC 2.7.2.3
   0.35 aATP + 0.15 H+ + 3-Phosphoglycerate + 0.65 ATP ⇌ 0.5 ADP + 0.5 aADP + 1,3-Bisphospho-D-glycerate  (cytoplasm)

19. F16BDEPHOS-RXN:Fructose-bisphosphatase (F16BDEPHOS_RXN_c), EC 3.1.3.11
   0.3 H+ + H2O + FRUCTOSE-16-DIPHOSPHATE → FRUCTOSE-6P + 0.7 Pi + 0.3 aPi  (cytoplasm)

20. PGLUCISOM-RXN:Glucose-6-phosphate isomerase (PGLUCISOM_RXN_c), EC 5.3.1.9
   GLC-6-P ⇌ FRUCTOSE-6P  (cytoplasm)